Lactobacillus senioris DSM 24302 = JCM 17472 (Tjmoutinho/Lactobacillus): Retinol metabolism
Organism: Lentilactobacillus senioris DSM 24302 = JCM 17472
4 reactions and 5 genes.
The model file names no subsystems; reactions are grouped by the subsystem or pathway that their identifiers have in BiGG, VMH, KEGG or MetaCyc, so a group may be only a fragment of its pathway.

reaction | equation | compartment | EC | gene rule | PMID
rxn01701_c: Palmitoyl-CoA:retinol O-acyltransferase | Palmitoyl-CoA + Retinol <=> CoA + Retinol palmitate | cytosol | 2.3.1.76 | 1423802_._3_._peg_._381 | -
rxn06160_c: Acyl-CoA:retinol O-acyltransferase | Retinol + Acyl-CoA <=> CoA + H+ + Retinyl ester | cytosol | 2.3.1.76 | 1423802_._3_._peg_._381 | -
rxn01530_c: Retinol:NAD+ oxidoreductase | NAD + Retinol <=> NADH + H+ + Retinal | cytosol | 1.1.1.1, 1.1.1.105 | 1423802_._3_._peg_._1711 or 1423802_._3_._peg_._1712 or 1423802_._3_._peg_._73 or 1423802_._3_._peg_._796 | -
rxn11892_c: Palmitoyl-CoA:retinol O-acyltransferase | Palmitoyl-CoA + 11-cis-Retinol <=> CoA + 11-cis-Retinyl palmitate | cytosol | 2.3.1.76 | 1423802_._3_._peg_._381 | -

Genes: 1423802_._3_._peg_._381, 1423802_._3_._peg_._1711, 1423802_._3_._peg_._1712, 1423802_._3_._peg_._73, 1423802_._3_._peg_._796